Anaplerotic Reactions in Dechlorosoma suillum PS
Subsystem of EMBL GEMs Dechlorosoma suillum PS, a genome-scale metabolic model of Dechlorosoma suillum PS. It holds 7 reactions and 8 genes.
The model file names no subsystems; reactions are grouped by the subsystem or pathway that their identifiers have in BiGG, VMH, KEGG or MetaCyc, so a group may be only a fragment of its pathway.

1. Isocitrate lyase (ICL), EC 4.1.3.1
   Isocitrate -> Glyoxylate + Succinate  (cytosol)
   Genes: WP_014235138.1

2. Malate synthase (MALS), EC 2.3.3.9
   Acetyl-CoA + Glyoxylate + H2O -> CoA + H+ + L-Malate  (cytosol)
   Genes: WP_014235146.1

3. Malic enzyme (NADP) (ME2), EC 1.1.1.40
   L-Malate + NADP+ -> CO2 + NADPH + Pyruvate  (cytosol)
   Genes: WP_014235255.1 or WP_014235657.1

4. Inorganic diphosphatase (PPA), EC 3.6.1.1
   H2O + Diphosphate -> H+ + 2 Phosphate  (cytosol)
   Genes: WP_014236771.1 or WP_014237038.1

5. Inorganic triphosphatase (PPA2), EC 3.6.1.25
   H2O + Inorganic triphosphate -> H+ + Phosphate + Diphosphate  (cytosol)
   Genes: WP_014237038.1

6. Phosphoenolpyruvate carboxylase (PPC), EC 4.1.1.31
   CO2 + H2O + Phosphoenolpyruvate -> H+ + Oxaloacetate + Phosphate  (cytosol)
   Genes: WP_083833942.1

7. Phosphoenolpyruvate carboxykinase (PPCK), EC 4.1.1.49
   ATP + Oxaloacetate -> ADP + CO2 + Phosphoenolpyruvate  (cytosol)
   Genes: WP_014235256.1